cis-genanyl-CoA degradation in an organism or community that the file does not name
Subsystem of gapseq_com (YunliEricHsieh/IMIC), a genome-scale metabolic model of an organism or community that the file does not name. It holds 5 reactions and 7 genes.
The model file names no subsystems; reactions are grouped by the subsystem or pathway that their identifiers have in BiGG, VMH, KEGG or MetaCyc, so a group may be only a fragment of its pathway.

- Acetate-c0 + ATP-c0 + CoA-c0 => H+-c0 + PPi-c0 + Acetyl-CoA-c0 + AMP-c0 in the c 8. Acetate:CoA ligase (AMP-forming), encoded by HLX50_00990.
- Acetyl adenylate-c0 + CoA-c0 => H+-c0 + Acetyl-CoA-c0 + AMP-c0 in the c 8. acetyl adenylate:CoA acetyltransferase, encoded by HLX50_10320.
- Acetate-c0 + ATP-c0 => PPi-c0 + Acetyl adenylate-c0 in the c 8. ATP:acetate adenylyltransferase, encoded by HLX50_04495 or HLX50_04930 or HLX50_19460.
- 3-Hydroxy-3-(4-methylpent-3-en-1-yl)glutaryl-CoA-c0 => Acetate-c0 + 7-Methyl-3-oxo-6-octenoyl-CoA-c0 in the c 8. 3-hydroxy-3-(4-methylpent-3-en-1-yl)glutaryl-CoA acetate-lyase (7-methyl-3-oxooct-6-enoyl-CoA-forming), encoded by HLX50_07270.
- Acetate-c0 + 7-Methyl-3-oxo-6-octenoyl-CoA-c0 => 3-Hydroxy-3-(4-methylpent-3-en-1-yl)glutaryl-CoA-c0 in the c 8. 3-hydroxy-3-(4-methylpent-3-en-1-yl)glutaryl-CoA acetate-lyase (7-methyl-3-oxooct-6-enoyl-CoA-forming), encoded by HLX50_04290.

Genes: HLX50_00990, HLX50_10320, HLX50_04495, HLX50_04930, HLX50_19460, HLX50_07270, HLX50_04290